One subsystem of SRR9205618.asm1 (Gibbons-Lab/2021_microbiome_course_data), a genome-scale metabolic model of an organism or community that the file does not name: 5 reactions and 4 genes.
The model file names no subsystems; reactions are grouped by the subsystem or pathway that their identifiers have in BiGG, VMH, KEGG or MetaCyc, so a group may be only a fragment of its pathway.

1. Allantoinase, EC 3.5.2.5
   Allantoin + H2O -> Allantoate + H+  (cytosol)
   Genes: k141_0_180

2. Glutamate dehydrogenase (NAD), EC 1.4.1.2, 1.4.1.3, 1.4.1.4
   L-Glutamate + H2O + NAD+ <-> 2-Oxoglutarate + 2 H+ + NADH + Ammonia  (cytosol)
   Genes: k141_12_37

3. Glycine cleavage system, cytosol, EC 1.4.4.2, 1.8.1.4, 2.1.2.10
   CO2 + 5,10-Methylenetetrahydrofolate + NADH + Ammonium -> Glycine + NAD+ + 5,6,7,8-Tetrahydrofolate  (cytosol)
   Genes: k141_0_18

4. NADH:flavorubredoxin oxidoreductase, EC 1.7.1.14
   H+ + NADH + 2 Nitric oxide -> H2O + Nitrous oxide + NAD+  (cytosol)
   Genes: k141_61_51

5. Ureidoglycolate hydrolase, EC 3.5.1.116, 3.5.3.19
   H2O + 2 H+ + (-)-Ureidoglycolate -> CO2 + Glyoxylate + 2 Ammonium  (cytosol)

Subsystem: Nitrogen metabolism